iPau21_Payne2021 (morganskim2/GEMCM_2026), a genome-scale metabolic model of Pseudomonas aeruginosa UCBPP-PA14: subsystems with one or two reactions

- 2 H2O + NAD + Glucurone <-> NADH + 3 H+ + D-Glucarate in the default. Aldehyde dehydrogenase  D Glucuronolactone  NADH (EC 1.2.1.3), encoded by exaC [PA14_38840] or aldH [PA14_70140] or pcd [PA14_51050] or pchA [PA14_64740]. *JAB 06/25/14 - correct cofactor usage, removed PA4022 (specific hydrazone dehydrogenase with paper), added PA4899 (possibly slightly less specific than PA4022) - poorly justified KEGG reaction, may be worth removing; JAB 01/16/14 - generic aldehyde dehydrogenases // Burk: Added based on KEGG map
Subsystem: Ascorbate and aldarate metabolism

- NADH + O2 + H+ + Benzoate -> NAD + cis-1,2-dihydroxybenzoate in the default. benzoate 1,2-dioxygenase (EC 1.14.12.10), encoded by xylX [PA14_32080] and xylY [PA14_32100] and xylZ [PA14_32110].
Subsystem: Benzoate degradation via CoA ligation

- NAD + 2-Deoxy-D-gluconate <-> NADH + H+ + 3-Dehydro-2-deoxy-D-gluconate in the default. 2-deoxy-D-gluconate 3-dehydrogenase (EC 1.1.1.125), encoded by PA14_26650 or PA14_10890 or PA14_11130 or rhlG [PA14_20270].
- ATP + D-Lyxulose <-> ADP + D-Xylulose5-phosphate in the default. Xylulokinase (EC 2.7.1.17), encoded by PA14_24960 or mtlY [PA14_34350].
Subsystem: Pentose and glucuronate interconversions

- H2O + NAD + Formaldehyde -> NADH + Formate + 2 H+ in the default. ALDD1 (EC 1.2.1.46), encoded by fdhA [PA14_71560].
Subsystem: Methane metabolism

- Pyruvate + Ciliatine <-> L-Alanine + Phosphonoacetaldehyde in the default. (2-Aminoethyl)phosphonate:pyruvate aminotransferase (EC 2.6.1.37), encoded by phnW [PA14_47300].
- H2O + Phosphonoacetaldehyde -> Phosphate + Acetaldehyde in the default. 2-phosphonoacetaldehyde hydrolase (EC 3.11.1.1), encoded by phnX [PA14_47280].
Subsystem: Phosphonate and phosphinate metabolism

- H2O + ATP + Selenide <-> Phosphate + AMP + 2 H+ + Selenophosphate in the default. Selenophosphate synthase (EC 2.7.9.3), encoded by selD [PA14_43280].
Subsystem: Selenoamino acid metabolism

- H2O + CELB -> 2 D-Glucose in the default. beta-D-Glucoside glucohydrolase (EC 3.2.1.21, 3.2.1.74), encoded by bglX [PA14_42230]. *PY 06/11/14 Changed rightarrow to rightarrow *JAB 02/08/14 - gene may be performing this function, but definitely no cellobiose transporter matches so that may be what is preventing degradation
Subsystem: Carbohydrate Metabolism

- Isopentenyldiphosphate + all trans Decaprenyl diphosphate -> PPi + Bactoprenyl diphosphate + H+ in the default. undecaprenyl-diphosphate synthase (EC 2.5.1.-, 2.5.1.31), encoded by uppS [PA14_17110]. *ASB 03/24/14 - could not find exact reaction match in KEGG but found similar ones
Subsystem: Terpenoid backbone biosynthesis

- H2O + Penam -> H+ + Penicilloic acid in the default. Beta lactamase (EC 3.5.2.6), encoded by ampC [PA14_10790].
Subsystem: Penicillin and cephalosporin biosynthesis

- H+ + Benzoylformate -> CO2 + Benzaldehyde in the default. benzoylformate decarboxylase (EC 4.1.1.7), encoded by mdlC [PA14_64770].
Subsystem: Aminobenzoate degradation

- Glucose-1-phosphate + TTP <-> PPi + dTDPglucose in the default. Glucose-1-phosphate thymidylyltransferase (EC 2.7.7.24, 2.7.7.33), encoded by rmlA [PA14_68200].
Subsystem: Metabolism of terpenoids and polyketides

- 0.0001 Ubiquinol-9 + 59.81 H2O + 59.81 ATP + 0.0001 Heme + 0.56945 Putrescine + 0.0001 5-10-Methylenetetrahydrofolate + 2.5e-05 Glycogen + 0.053367 Peptidoglycan polymer (n subunits) + Protein + DNA + RNA + Lipid + 0.001 Pseudomonas aeruginosa LPS core + KDO2-lipidA -> 59.81 ADP + 59.81 Phosphate + 0.69653 PPi + 59.81 H+ + Biomass in the default. P. aeruginosa PA14 biomass, no gene assigned. *JAB 01/06/15 - updated biomass to be PA14 specific
Subsystem: Biomass

- Glycine <-> CO2 + 4 H+ + HCN in the default. hydrogen cyanide synthase (EC 1.4.99.5), encoded by hcnA [PA14_36330] and hcnB [PA14_36320] and hcnC [PA14_36310]. *JAB 01/15/15 - virulence related enzyme (PGD), glycine dehydrogenase variant
Subsystem: Cyanoamino acid metabolism